One subsystem of Lactobacillus plantarum strain Nizo1838 (Tjmoutinho/Lactobacillus), a genome-scale metabolic model of Lactiplantibacillus plantarum: 20 reactions and 15 genes.
The model file names no subsystems; reactions are grouped by the subsystem or pathway that their identifiers have in BiGG, VMH, KEGG or MetaCyc, so a group may be only a fragment of its pathway.

- H2O + H+ + Creatinine <=> NH3 + N-Methylhydantoin in the cytosol. Creatinine iminohydrolase (EC 3.5.4.1, 3.5.4.21), encoded by 1590_._228_._peg_._1551.
- NH3 + 2,5-Dioxopentanoate => H2O + H+ + 1-Pyrroline-4-hydroxy-2-carboxylate in the cytosol. 1-Pyrroline-4-hydroxy-2-carboxylate aminohydrolase (decyclizing) (EC 3.5.4.22), encoded by 1590_._228_._peg_._1553.
- H2O + NADP + gamma-glutamyl-gamma-butyraldehyde => NADPH + 2 H+ + gamma-Glutamyl-GABA in the cytosol. gamma-glutamyl-gamma aminobutyric acid dehydrogenase (EC 1.2.1.-), encoded by 1590_._228_._peg_._696.
- 2-Oxoglutarate + N-Acetylornithine <=> L-Glutamate + 2-Acetamido-5-oxopentanoate in the cytosol. N2-Acetyl-L-ornithine:2-oxoglutarate aminotransferase (EC 2.6.1.11), encoded by 1590_._228_._peg_._331.
- ATP + L-Glutamate <=> ADP + L-Glutamyl 5-phosphate in the cytosol. ATP:L-glutamate 5-phosphotransferase (EC 2.7.2.11), encoded by 1590_._228_._peg_._2626.
- NADPH + H+ + L-Glutamyl 5-phosphate => NADP + Phosphate + L-Glutamate5-semialdehyde in the cytosol. L-glutamate-5-semialdehyde:NADP+ 5-oxidoreductase (phosphorylating) (EC 1.2.1.41), encoded by 1590_._228_._peg_._2627.
- L-Glutamate5-semialdehyde => H2O + H+ + 1-Pyrroline-5-carboxylate in the cytosol. L-glutamate 5-semialdehyde dehydratase (spontaneous), no gene assigned.
- NADP + L-Proline <=> NADPH + 2 H+ + 1-Pyrroline-5-carboxylate in the cytosol. L-Proline:NADP+ 5-oxidoreductase (EC 1.5.1.2), encoded by 1590_._228_._peg_._9.
- NAD + L-Proline <=> NADH + 2 H+ + 1-Pyrroline-5-carboxylate in the cytosol. L-Proline:NAD+ 5-oxidoreductase (EC 1.5.1.2), encoded by 1590_._228_._peg_._9.
- Acetyl-CoA + L-Glutamate => CoA + H+ + N-Acetyl-L-glutamate in the cytosol. Acetyl-CoA:L-glutamate N-acetyltransferase (EC 2.3.1.1), encoded by 1590_._228_._peg_._329.
- L-Glutamate + N-Acetylornithine <=> Ornithine + N-Acetyl-L-glutamate in the cytosol. N2-Acetyl-L-ornithine:L-glutamate N-acetyltransferase (EC 2.3.1.35), encoded by 1590_._228_._peg_._329.
- Ornithine + H+ => CO2 + Putrescine in the cytosol. L-ornithine carboxy-lyase (putrescine-forming) (EC 4.1.1.17), encoded by 1590_._228_._peg_._2955.
- L-Arginine + GABA <=> Ornithine + 4-Guanidinobutanoate in the cytosol. L-Arginine:4-aminobutanoate amidinotransferase (EC 2.1.4.1), encoded by 1590_._228_._peg_._2501.
- Ornithine + Carbamoylphosphate => Phosphate + H+ + Citrulline in the cytosol. Carbamoyl-phosphate:L-ornithine carbamoyltransferase (EC 2.1.3.3), encoded by 1590_._228_._peg_._332.
- ATP + N-Acetyl-L-glutamate <=> ADP + n-acetylglutamyl-phosphate in the cytosol. ATP:N-acetyl-L-glutamate 5-phosphotransferase (EC 2.7.2.8), encoded by 1590_._228_._peg_._330 or 1590_._228_._peg_._330.
- NADPH + H+ + n-acetylglutamyl-phosphate => NADP + Phosphate + 2-Acetamido-5-oxopentanoate in the cytosol. N-acetyl-L-glutamate-5-semialdehyde:NADP+ 5-oxidoreductase (phosphrylating) (EC 1.2.1.38), encoded by 1590_._228_._peg_._328.
- H2O + 4-Guanidinobutanamide => NH3 + 4-Guanidinobutanoate in the cytosol. 4-Guanidinobutanamide amidohydrolase (EC 3.5.1.4), encoded by 1590_._228_._peg_._2312.
- Carbamoylphosphate + N-Acetylornithine => Phosphate + H+ + N-Acetyl-L-citrulline in the cytosol. carbamoyl-phosphate:N2-acetyl-L-ornithine carbamoyltransferase (EC 2.1.3.9), encoded by 1590_._228_._peg_._1670.
- H2O + NAD + 4-Aminobutanal => NADH + 2 H+ + GABA in the cytosol. 4-aminobutanal:NAD+ 1-oxidoreductase (EC 1.2.1.-, 1.2.1.19, 1.2.1.3), encoded by 1590_._228_._peg_._696.
- H2O + NAD + gamma-glutamyl-gamma-butyraldehyde => NADH + 2 H+ + gamma-Glutamyl-GABA in the cytosol. rxn05126 (EC 1.2.1.-), encoded by 1590_._228_._peg_._696.

Genes: 1590_._228_._peg_._2626, 1590_._228_._peg_._329, 1590_._228_._peg_._1551, 1590_._228_._peg_._2955, 1590_._228_._peg_._1553, 1590_._228_._peg_._696, 1590_._228_._peg_._331, 1590_._228_._peg_._2312, 1590_._228_._peg_._330, 1590_._228_._peg_._9, 1590_._228_._peg_._1670, 1590_._228_._peg_._2501, 1590_._228_._peg_._2627, 1590_._228_._peg_._328, 1590_._228_._peg_._332

Subsystem: Arginine and proline metabolism